Pathway: Bacterial secretion system - Halomonas sp. A40-4
KEGG pathway hspe03070
Organism: Halomonas sp. A40-4 (Prokaryotes > Bacteria > other Gammaproteobacteria > Halomonas)
Derived from the reference map by orthology, which does not show that the pathway is active here.
Only part of this genome's gene assignments is listed here.
Class: Environmental Information Processing > Membrane transport

## Genes
- secA (IT895_10850): preprotein translocase subunit SecA [K03070; EC 7.4.2.8]
- secB (IT895_00205): preprotein translocase subunit SecB [K03071]
- secE (IT895_00715): preprotein translocase subunit SecE [K03073]
- secF (IT895_03060): preprotein translocase subunit SecF [K03074]
- secG (IT895_01520): preprotein translocase subunit SecG [K03075]
- secY (IT895_00880): preprotein translocase subunit SecY [K03076]
- ffh (IT895_02265): signal recognition particle subunit SRP54 [K03106; EC 3.6.5.4]
- ftsY (IT895_02380): fused signal recognition particle receptor [K03110]
- tatA (IT895_15460): sec-independent protein translocase protein TatA [K03116]
- tatB (IT895_15465): sec-independent protein translocase protein TatB [K03117]
- tatC (IT895_15470): sec-independent protein translocase protein TatC [K03118]
- yajC (IT895_03070): preprotein translocase subunit YajC [K03210]
- yidC (IT895_19310): YidC/Oxa1 family membrane protein insertase [K03217]
- tssM (IT895_02115): type VI secretion system protein ImpL [K11891]
- tssJ (IT895_02080): type VI secretion system protein VasD [K11906]
- tssH (IT895_02095): type VI secretion system protein VasG [K11907]
